Lactobacillus johnsonii strain UMNLJ21 (Tjmoutinho/Lactobacillus): Pyruvate metabolism
Organism: Lactobacillus johnsonii
7 reactions and 9 genes.
The model file names no subsystems; reactions are grouped by the subsystem or pathway that their identifiers have in BiGG, VMH, KEGG or MetaCyc, so a group may be only a fragment of its pathway.

reaction | equation | compartment | EC | gene rule | PMID
rxn00146_c: (R)-Lactate:ferricytochrome-c 2-oxidoreductase | 2 Cytochrome c3+ + D-Lactate <=> Pyruvate + 2 H+ + 2 Cytochrome c2+ | cytosol | 1.1.2.4 | 33959_._307_._peg_._1900 | -
rxn00152_c: Pyruvate:oxygen 2-oxidoreductase (phosphorylating) | O2 + Phosphate + Pyruvate + H+ => CO2 + H2O2 + Acetylphosphate | cytosol | 1.2.3.3 | 33959_._307_._peg_._55 | -
rxn00500_c: (R)-Lactate:NAD+ oxidoreductase | NAD + D-Lactate <=> NADH + Pyruvate + H+ | cytosol | 1.1.1.28 | 33959_._307_._peg_._1900 or 33959_._307_._peg_._1900 | -
rxn00145_c: (S)-Lactate:ferricytochrome-c 2-oxidoreductase | 2 Cytochrome c3+ + L-Lactate <=> Pyruvate + 2 H+ + 2 Cytochrome c2+ | cytosol | 1.1.2.3 | 33959_._307_._peg_._1128 or 33959_._307_._peg_._1634 or 33959_._307_._peg_._392 or 33959_._307_._peg_._87 | -
rxn00251_c: phosphate:oxaloacetate carboxy-lyase (adding phosphate;phosphoenolpyruvate-forming) | Phosphate + Oxaloacetate + H+ <=> H2O + CO2 + Phosphoenolpyruvate | cytosol | 4.1.1.31 | 33959_._307_._peg_._1065 | -
rxn00162_c: oxaloacetate carboxy-lyase (pyruvate-forming) | Oxaloacetate + H+ => CO2 + Pyruvate | cytosol | 1.1.1.38, 1.1.1.40, 4.1.1.112 | 33959_._307_._peg_._1005 | -
rxn00542_c: (S)-lactate acetaldehyde-lyase (formate-forming) | L-Lactate <=> Formate + Acetaldehyde | cytosol | 4.1.2.36 | 33959_._307_._peg_._478 | -